Propanoate metabolism in Streptococcus agalactiae GB00955
Subsystem of AGORA2 Streptococcus agalactiae GB00955, a genome-scale metabolic model of Streptococcus agalactiae GB00955, version 2.01. It holds 10 reactions and 18 genes.

1. 2-Hydroxybutyrate:NAD+ Oxidoreductase, EC 1.1.1.27
   2-Hydroxybutyrate + Nicotinamide adenine dinucleotide ⇌ 2-Oxobutanoate + proton + Nicotinamide adenine dinucleotide - reduced  (cytosol)
   Genes: QOR44_RS04470 or WP_000197060.1 or SAG0369_RS112025 or SAG0369_RS120270
   Rhea 36374; KEGG R01000; MetaNetX MNXR94796

2. 2-Oxobutanoate formate lyase, EC 2.3.1.54
   2-Oxobutanoate + Coenzyme A → Formate + Propanoyl-CoA  (cytosol)
   Genes: SAG0369_RS115465 or SAG0369_RS114730
   MetaNetX MNXR3938

3. Propanoyl-CoA:acetyl-CoA C-acyltransferase
   choloyl-CoA(4-) + Propanoyl-CoA ⇌ 3alpha,7alpha,12alpha-trihydroxy-24-oxo-5beta-cholestan-26-oyl-CoA(4-) + Coenzyme A  (cytosol)
   Genes: WP_000136506.1

4. Phosphate acetyltransferase, EC 2.3.1.8
   hydrogenphosphate + Propanoyl-CoA → Coenzyme A + Propanoyl phosphate  (cytosol)
   Genes: WP_032455382.1 or SAG0369_RS112545
   MetaNetX MNXR4501

5. Propionate kinase, EC 2.7.2.1
   ADP + Propanoyl phosphate ⇌ ATP + Propionate  (cytosol)
   Genes: WP_000047534.1 or SAG0369_RS113115
   MetaNetX MNXR4375

6. S 2 Methyl 3 oxopropanoyl CoA pyruvate carboxyltransferase
   (S)-methylmalonyl-CoA(5-) + Pyruvate ⇌ Oxaloacetate + Propanoyl-CoA  (cytosol)
   Genes: QOR44_RS05235 or SAG0369_RS111490
   MetaNetX MNXR84576

7. Malonyl CoA pyruvate carboxytransferase
   Malonyl-CoA + Pyruvate ⇌ Acetyl-CoA + Oxaloacetate  (cytosol)
   Genes: SAG0369_RS111490 or QOR44_RS05235
   MetaNetX MNXR14578

8. Acetoacetyl Coenzyme A:Acetate Coa-Transferase, EC 6.2.1.16
   Acetoacetate + ATP + Coenzyme A → Acetoacetyl-CoA + AMP + Diphosphate  (cytosol)
   Genes: unknown gene and (SAG0369_RS111030 or WP_000894040.1)
   Rhea 16120; KEGG R01357; MetaNetX MNXR95136

9. ATP:branched-chain-fatty-acid 1-phosphotransferase
   ATP + proton + Isobutyrate, 2-Methylpropanoate ⇌ 2-Methylpropanoyl phosphate + ADP  (cytosol)
   Genes: QOR44_RS01920

10. 3-Oxopropanoate:NADP+ oxidoreductase (decarboxylating, CoA-acetylating)
   Coenzyme A + 3-oxopropanoate + Nicotinamide adenine dinucleotide phosphate ⇌ proton + Malonyl-CoA + Nicotinamide adenine dinucleotide phosphate - reduced  (cytosol)
   Genes: WP_000542448.1 or SAG0369_RS111455
   MetaNetX MNXR8994